Exchange and demand reactions in Yarrowia lipolytica CLIB122
Subsystem of blankName (JBiaggi/GECKO), a genome-scale metabolic model of Yarrowia lipolytica CLIB122. It holds 3 reactions.

Boundary reactions, extracellular, leaves the system: erythritol; D-mannitol.

Boundary reactions, lipid particle, leaves the system: triglyceride.